One subsystem of SRR9274755.asm1 (Gibbons-Lab/2021_microbiome_course_data), a genome-scale metabolic model of an organism or community that the file does not name: 9 reactions and 6 genes.
The model file names no subsystems; reactions are grouped by the subsystem or pathway that their identifiers have in BiGG, VMH, KEGG or MetaCyc, so a group may be only a fragment of its pathway.

1. Acetate CoA ligase AMP-forming
   Acetate + ATP -> Acetyl adenylate + Diphosphate  (cytosol)
   Genes: k141_117_2

2. Acetyl adenylate CoA ligase AMP-forming
   Acetyl adenylate + CoA <-> Acetyl-CoA + AMP  (cytosol)
   Genes: k141_117_2

3. Alpha-D-Glucose 1-epimerase
   D-Glucose <-> Beta-D-Glucose  (cytosol)
   Genes: k141_96_45

4. ATP D-glucose 6-phosphotransferase
   ATP + Beta-D-Glucose -> ADP + Beta D glucose 6 phosphate + H+  (cytosol)
   Genes: k141_61_32

5. Gluconokinase
   ATP + D-Gluconate -> 6-Phospho-D-gluconate + ADP + H+  (cytosol)

6. Aldose 1-epimerase, EC 5.1.3.3
   Alpha D-glucose <-> D-Glucose  (cytosol)
   Genes: k141_111_101

7. Hexokinase (D-glucose:ATP)
   ATP + D-Glucose -> ADP + D-Glucose 6-phosphate + H+  (cytosol)
   Genes: k141_61_32

8. NAD synthase (nh3)
   ATP + Deamino-NAD+ + Ammonium -> AMP + NAD+ + Diphosphate + H+  (cytosol)
   Genes: k141_111_63

9. Phosphoglycolate phosphatase
   2-Phosphoglycolate + H2O -> Glycolate + Phosphate  (cytosol)
   Genes: k141_35_10

Genes: k141_117_2, k141_61_32, k141_96_45, k141_111_101, k141_111_63, k141_35_10

Subsystem: Carbohydrate Metabolism